Cardiolipin Biosynthesis CL(10:0/14:0/i-16:0/i-24:0) (SMP0177727)

Organism: Homo sapiens
Category: Metabolite Pathway / Metabolic

Description:
Cardiolipin (CL) is an important component of the inner mitochondrial membrane where it constitutes about 20% of the total lipid composition. It is essential for the optimal function of numerous enzymes that are involved in mitochondrial energy metabolism (Wikipedia). Cardiolipin biosynthesis occurs mainly in the mitochondria, but there also exists an alternative synthesis route for CDP-diacylglycerol that takes place in the endoplasmic reticulum. This second route may supplement this pathway. All membrane-localized enzymes are coloured dark green in the image. First, dihydroxyacetone phosphate (or glycerone phosphate) from glycolysis is used by the cytosolic enzyme glycerol-3-phosphate dehydrogenase [NAD(+)] to synthesize sn-glycerol 3-phosphate. Second, the mitochondrial outer membrane enzyme glycerol-3-phosphate acyltransferase esterifies an acyl-group to the sn-1 position of sn-glycerol 3-phosphate to form 1-acyl-sn-glycerol 3-phosphate (lysophosphatidic acid or LPA). Third, the enzyme 1-acyl-sn-glycerol-3-phosphate acyltransferase converts LPA into phosphatidic acid (PA or 1,2-diacyl-sn-glycerol 3-phosphate) by esterifying an acyl-group to the sn-2 position of the glycerol backbone. PA is then transferred to the inner mitochondrial membrane to continue cardiolipin synthesis. Fourth, magnesium-dependent phosphatidate cytidylyltransferase catalyzes the conversion of PA into CDP-diacylglycerol. Fifth, CDP-diacylglycerol--glycerol-3-phosphate 3-phosphatidyltransferase synthesizes phosphatidylglycerophosphate (PGP). Sixth, phosphatidylglycerophosphatase and protein-tyrosine phosphatase dephosphorylates PGP to form phosphatidylglycerol (PG). Last, cardiolipin synthase catalyzes the synthesis of cardiolipin by transferring a phosphatidyl group from a second CDP-diacylglycerol to PG. It requires a divalent metal cation cofactor.

Proteins:
Glycerol-3-phosphate dehydrogenase [NAD(+)], cytoplasmic (GPD1, P21695); 1-Acyl-sn-glycerol-3-phosphate acyltransferase epsilon (AGPAT5, Q9NUQ2); Phosphatidate cytidylyltransferase 2 (CDS2, O95674); CDP-diacylglycerol--glycerol-3-phosphate 3-phosphatidyltransferase, mitochondrial (PGS1, Q32NB8); Phosphatidylglycerophosphatase and protein-tyrosine phosphatase 1 (PTPMT1, Q8WUK0); Cardiolipin synthase (CRLS1, Q9UJA2); Glycerol-3-phosphate acyltransferase

Genes in the diagram:
GPAM

Metabolites:
CDP-DG(10:0/14:0); CDP-DG(i-16:0/i-24:0); Coenzyme A; Cytidine monophosphate; Cytidine triphosphate; Decanoyl-CoA; Dihydroxyacetone phosphate; Glycerol 3-phosphate; Hydrogen Ion; LysoPA(10:0/0:0); NAD; NADH; PA(10:0/14:0); PG(16:0/16:0); PGP(10:0/14:0); Phosphate; Pyrophosphate; Tetradecanoyl-CoA ; Water

Reactions among these elements:
1. Dihydroxyacetone phosphate + NADH => Glycerol 3-phosphate + NAD; catalyst: Glycerol-3-phosphate dehydrogenase [NAD(+)], cytoplasmic (GPD1)
2. Decanoyl-CoA + Glycerol 3-phosphate => Coenzyme A + LysoPA(10:0/0:0); catalyst: Glycerol-3-phosphate acyltransferase (GPAM), glycerol-3-phosphate acyltransferase
3. LysoPA(10:0/0:0) + Tetradecanoyl-CoA  => Coenzyme A + PA(10:0/14:0); catalyst: 1-Acyl-sn-glycerol-3-phosphate acyltransferase epsilon

References:
PMID 16678169, PMID 21173190, PMID 22409430, PMID 18238778, PMID 16460752, PMID 24549054, PMID 7772607, PMID 14702039, PMID 17974005